One subsystem of Generated by homology with MetaCyc database (JunGeng/Microbiota-D3), a genome-scale metabolic model of Parabacteroides merdae ATCC 43184: 3 reactions and 3 genes.

1. erythronate-4-phosphate dehydrogenase, EC 1.1.1.290
   4-phospho-D-erythronate + NAD+ → (3R)-3-hydroxy-2-oxo-4 phosphooxybutanoate + NADH + H+  (system)
   Genes: pdxB [WP_005639889.1]
   Rhea 18830; KEGG R04210

2. 1-deoxy-D-xylulose-5-phosphate synthase;1-deoxy-D-xylulose 5-phosphate synthase;1-deoxyxylulose-5-phosphate synthase, EC 2.2.1.7
   D-glyceraldehyde 3-phosphate + H+ + pyruvate → CO2 + 1-deoxy-D-xylulose 5-phosphate  (system)
   Genes: dxs [WP_005640427.1]
   Rhea 12606; KEGG R05636

3. pyridoxine 5'-phosphate synthase, EC 2.6.99.2
   3-amino-1-hydroxyacetone 1-phosphate + 1-deoxy-D-xylulose 5-phosphate → H+ + pyridoxine 5'-phosphate + phosphate + 2 H2O  (system)
   Genes: DY317_RS03725 [WP_005640110.1]
   Rhea 15266; KEGG R05838

Genes: pdxB, dxs, DY317_RS03725

Subsystem: pyridoxal 5'-phosphate biosynthesis I